One subsystem of Model Exported from COBRA Toolbox (emilpaulitz/PCM), a genome-scale metabolic model of an organism or community that the file does not name: 5 reactions and 1 gene.

reaction | equation | compartment | EC | gene rule | PMID
L-Valine:2-oxoglutarate aminotransferase | alpha-Ketoglutarate, 2-Oxoglutarate + L-Valine → Glutamate + 3-Methyl-2-oxobutanoate | chloroplast | 2.6.1.42 | ATws_4_3G45020 | -
L-Valine:2-oxoglutarate aminotransferase (reversible) | Glutamate + 3-Methyl-2-oxobutanoate → alpha-Ketoglutarate, 2-Oxoglutarate + L-Valine | chloroplast | 2.6.1.42 | ATws_4_3G45020 | -
(S)-3-hydroxyisobutyryl-CoA hydro-lyase | H2O, water + 2-Methylprop-2-enoyl-CoA → (S)-3-Hydroxyisobutyryl-CoA | chloroplast | - | - | -
(S)-3-hydroxyisobutyryl-CoA hydro-lyase (reversible) | (S)-3-Hydroxyisobutyryl-CoA → H2O, water + 2-Methylprop-2-enoyl-CoA | chloroplast | - | - | -
(S)-3-hydroxyisobutyryl-CoA hydrolase | H2O, water + (S)-3-Hydroxyisobutyryl-CoA → 4 H+, proton + (S)-3-Hydroxyisobutyrate + CoA | chloroplast | - | - | -

Subsystem: MetaCyc:L-valine degradation I